A KEGG organism pathway
Organism: Chlamydia trachomatis Sweden2 (Prokaryotes > Bacteria > Chlamydiota > Chlamydia)
Projected from a reference pathway through KEGG orthologs, so not all of it need apply to this organism.

Reactions
Glycine => L-Serine. 5,10-Methylenetetrahydrofolate + Glycine + H2O <=> Tetrahydrofolate + L-Serine (R00945, EC 2.1.2.1). Catalysed by glycine hydroxymethyltransferase: glyA (SW2_4401).
Glycine => Ammonia. Glycine + Tetrahydrofolate + NAD+ <=> 5,10-Methylenetetrahydrofolate + Ammonia + CO2 + NADH + H+ (R01221, EC 1.4.1.27). Catalysed by dihydrolipoyl dehydrogenase: lpdA (SW2_5671); glycine cleavage system H protein: gcsH (SW2_2841).
(S)-Malate <=> Oxaloacetate. (S)-Malate + NAD+ <=> Oxaloacetate + NADH + H+ (R00342, EC 1.1.1.37). Catalysed by malate dehydrogenase: mdhC (SW2_3811).

Name of this pathway: Glyoxylate and dicarboxylate metabolism - Chlamydia trachomatis Sweden2
KEGG pathway csw00630
Class: Metabolism > Carbohydrate metabolism
